AGORA2 Bacillus thuringiensis IBL 4222: Ubiquinone and other terpenoid-quinone biosynthesis
Organism: Bacillus thuringiensis IBL 4222
21 reactions and 12 genes.

- 2-Demethylmenaquinol 8 + S-Adenosyl-L-methionine → S-Adenosyl-L-homocysteine + H+ + Menaquinol 8 in the cytosol. S-adenosylmethione:2-demthylmenaquinole methyltransferase (menaquinone 8) (EC 2.1.1.163), no gene assigned.
- S-Adenosyl-L-methionine + Demethylphylloquinone ⇌ S-Adenosyl-L-homocysteine + H+ + phylloquinone in the cytosol. 2-heptaprenyl-1,4-naphthoquinone methyltransferase (EC 2.1.1.163) (EC 2.1.1.-), encoded by BTHUR0014_RS02875 or BTHUR0014_RS15215 or BTHUR0014_RS15210.
- chorismate → 4-hydroxybenzoate + Pyruvate in the cytosol. Chorismate pyruvate lyase (EC 4.1.3.40), no gene assigned.
- 4-hydroxybenzoate + all-trans-Octaprenyl diphosphate → 3-Octaprenyl-4-hydroxybenzoate + Diphosphate in the cytosol. Hydroxybenzoate octaprenyltransferase (EC 2.5.1.39), no gene assigned.
- 3-Octaprenyl-4-hydroxybenzoate + H+ → 2-Octaprenylphenol + CO2 in the cytosol. Octaprenyl-hydroxybenzoate decarboxylase (EC 4.1.1.-), no gene assigned.
- 2-Octaprenylphenol + 2 ATP + 3 H2O + NAD+ → 2-Octaprenyl-6-hydroxyphenol + 2 ADP + 3 H+ + NADH + 2 phosphate in the cytosol. 2-Octaprenylphenol hydroxylase (anaerobic), no gene assigned.
- 2-Octaprenyl-6-hydroxyphenol + S-Adenosyl-L-methionine → 2-Octaprenyl-6-methoxyphenol + S-Adenosyl-L-homocysteine + H+ in the cytosol. 2-octaprenyl-6-hydroxyphenol methylase (EC 2.1.1.222, 2.1.1.64), no gene assigned.
- 2-Octaprenyl-6-methoxyphenol + 2 ATP + 3 H2O + NAD+ → 2-Octaprenyl-6-methoxy-1,4-benzoquinol + 2 ADP + 3 H+ + NADH + 2 phosphate in the cytosol. 2-octaprenyl-6-methoxyphenol hydroxylase (anaerobic) (EC 1.14.13.-), no gene assigned.
- 2-Octaprenyl-6-methoxy-1,4-benzoquinol + S-Adenosyl-L-methionine → 2-Octaprenyl-3-methyl-6-methoxy- 1,4-benzoquinol + S-Adenosyl-L-homocysteine + H+ in the cytosol. 2-Octaprenyl-6-methoxy-benzoquinol methylase (EC 2.1.1.201), no gene assigned.
- 2-Octaprenyl-3-methyl-6-methoxy- 1,4-benzoquinol + 2 ATP + 3 H2O + NAD+ → 2-Octaprenyl-3-methyl-5-hydroxy-6-methoxy-1,4-benzoquinol + 2 ADP + 3 H+ + NADH + 2 phosphate in the cytosol. 2-Octaprenyl-3-methyl-6-methoxy-1,4-benzoquinol hydroxylase (anaerobic) (EC 1.14.13.-), no gene assigned.
- 2-Octaprenyl-3-methyl-5-hydroxy-6-methoxy-1,4-benzoquinol + S-Adenosyl-L-methionine → S-Adenosyl-L-homocysteine + H+ + Ubiquinol-8 in the cytosol. 3-Dimethylubiquinonol 3-methyltransferase (EC 2.1.1.64), no gene assigned.
- chorismate ⇌ Isochorismate in the cytosol. isochorismate synthase (EC 5.4.99.6), encoded by 527020.3.2090.peg.
- 2-Oxoglutarate + H+ + Isochorismate → 2-Succinyl-5-enolpyruvyl-6-hydroxy-3-cyclohexene-1-carboxylate + CO2 in the cytosol. 2-succinyl-5-enolpyruvyl-6-hydroxy-3-cyclohexene-1-carboxylic-acid synthase (EC 2.2.1.9), encoded by 527020.3.2091.peg.
- 2-Succinyl-5-enolpyruvyl-6-hydroxy-3-cyclohexene-1-carboxylate → 2-Succinyl-6-hydroxy-2,4-cyclohexadiene-1-carboxylate + Pyruvate in the cytosol. 2-succinyl-6-hydroxy-2,4-cyclohexadiene-1-carboxylate synthase (EC 4.2.99.20), encoded by 527020.3.2092.peg.
- 2-Succinyl-6-hydroxy-2,4-cyclohexadiene-1-carboxylate → H2O + o-Succinylbenzoate in the cytosol. O-succinylbenzoate-CoA synthase (EC 4.2.1.-), encoded by 527020.3.2095.peg.
- ATP + CoA + o-Succinylbenzoate → AMP + Diphosphate + O-Succinylbenzoyl-CoA in the cytosol. o-succinylbenzoate-CoA ligase (EC 6.2.1.26), encoded by 527020.3.2094.peg.
- H+ + O-Succinylbenzoyl-CoA → 1,4-Dihydroxy-2-naphthoyl-CoA + H2O in the cytosol. 1,4-dihydroxy-2-naphthoyl-CoA synthase, encoded by BTHUR0014_RS22305.
- 1,4-Dihydroxy-2-naphthoyl-CoA + H2O → CoA + 1,4-Dihydroxy-2-naphthoate + H+ in the cytosol. 1,4-dihydroxy-2-naphthoyl-CoA hydrolase, encoded by 527020.3.2208.peg.
- 1,4-Dihydroxy-2-naphthoate + all-trans-Octaprenyl diphosphate → 2-Demethylmenaquinone 8 + CO2 + H+ + Diphosphate in the cytosol. 1,4-dihydroxy-2-naphthoate octaprenyltransferase, encoded by 527020.3.2089.peg.
- 2-Demethylmenaquinone 8 + S-Adenosyl-L-methionine → S-Adenosyl-L-homocysteine + H+ + Menaquinone 8 in the cytosol. S-adenosylmethione:2-demthylmenaquinone methyltransferase (menaquinone 8), encoded by BTHUR0014_RS15215 or BTHUR0014_RS15210 or BTHUR0014_RS02875.
- O-Succinylbenzoyl-CoA → CoA + 1,4-Dihydroxy-2-naphthoate in the cytosol. naphthoate synthase (EC 4.1.3.36), encoded by 527020.3.2093.peg.

Genes: BTHUR0014_RS15215, BTHUR0014_RS15210, BTHUR0014_RS02875, 527020.3.2089.peg, BTHUR0014_RS22305, 527020.3.2090.peg, 527020.3.2208.peg, 527020.3.2093.peg, 527020.3.2091.peg, 527020.3.2092.peg, 527020.3.2094.peg, 527020.3.2095.peg